One subsystem of The Consensus Genome-Scale Metabolic Model of Yeast (hongzhonglu/digital_cell_course), a genome-scale metabolic model of Saccharomyces cerevisiae S288C: 102 reactions and 20 genes.

- 2-oxoadipic acid [mitochondrion] + 2-oxoglutarate [cytoplasm] ⇌ 2-oxoadipic acid [cytoplasm] + 2-oxoglutarate [mitochondrion]. 2-oxoadipate and 2-oxoglutarate transport, encoded by ODC2 or ODC1. PMID 16844075, 11013234.
- 3-hexaprenyl-4,5-dihydroxybenzoic acid [cytoplasm] ⇌ 3-hexaprenyl-4,5-dihydroxybenzoic acid [mitochondrion]. 3-hexaprenyl-4,5-dihydroxybenzoate transport, no gene assigned. PMID 11583838.
- ADP [cytoplasm] + ATP [mitochondrion] ⇌ ADP [mitochondrion] + ATP [cytoplasm]. ADP/ATP transporter, encoded by PET9 or AAC3 or AAC1. PMID 22672422, 7003152, 14998997.
- (S)-malate [mitochondrion] + citrate [cytoplasm] ⇌ (S)-malate [cytoplasm] + citrate [mitochondrion]. citrate transport, encoded by CTP1.
- citrate [cytoplasm] + phosphoenolpyruvate [mitochondrion] ⇌ citrate [mitochondrion] + phosphoenolpyruvate [cytoplasm]. citrate transport, encoded by CTP1.
- CoA [cytoplasm] → CoA [mitochondrion]. coenzyme A transport, encoded by LEU5. PMID 11158296.
- (R)-lactate [cytoplasm] + H+ [cytoplasm] → (R)-lactate [mitochondrion] + H+ [mitochondrion]. D-lactate transport, no gene assigned. PMID 14871487.
- (R)-lactate [cytoplasm] + pyruvate [mitochondrion] ⇌ (R)-lactate [mitochondrion] + pyruvate [cytoplasm]. D-lactate/pyruvate antiport, no gene assigned. PMID 14871487.
- iron(2+) [cytoplasm] → iron(2+) [mitochondrion]. iron (II) transport, encoded by MRS3 or MRS4. PMID 9660806.
- isopentenyl diphosphate [cytoplasm] ⇌ isopentenyl diphosphate [mitochondrion]. isopentenyl diphosphate transport, no gene assigned. PMID 11583838.
- L-glutamate [cytoplasm] → L-glutamate [mitochondrion]. L-glutamate transport, encoded by AGC1. PMID 14622413.
- H+ [cytoplasm] + ornithine [mitochondrion] → H+ [mitochondrion] + ornithine [cytoplasm]. ornithine transport, encoded by ORT1. PMID 10428783.
- pentaprenyl diphosphate [cytoplasm] ⇌ pentaprenyl diphosphate [mitochondrion]. pentaprenyl diphosphate transport, no gene assigned. PMID 11583838.
- H+ [cytoplasm] + phosphate [cytoplasm] → H+ [mitochondrion] + phosphate [mitochondrion]. phosphate transport, encoded by PIC2 or MIR1.
- fumarate [mitochondrion] + succinate [cytoplasm] → fumarate [cytoplasm] + succinate [mitochondrion]. succinate-fumarate transport, encoded by SFC1. PMID 9395087.
- 7-phospho-2-dehydro-3-deoxy-D-arabino-heptonic acid [cytoplasm] ⇌ 7-phospho-2-dehydro-3-deoxy-D-arabino-heptonic acid [mitochondrion]. 2-dehydro-3-deoxy-D-arabino-heptonate7-phohsphate transport, no gene assigned.
- 2-dehydropantoate [cytoplasm] ⇌ 2-dehydropantoate [mitochondrion]. 2-dehydropantoate transport, no gene assigned.
- 2-isopropylmalate [cytoplasm] ⇌ 2-isopropylmalate [mitochondrion]. 2-isopropylmalate transport, encoded by OAC1.
- 2-methylbutanol [cytoplasm] ⇌ 2-methylbutanol [mitochondrion]. 2-methyl-1-butanol transport, no gene assigned.
- 2-methylbutanal [cytoplasm] ⇌ 2-methylbutanal [mitochondrion]. 2-methylbutanal transport, no gene assigned.
- isobutyraldehyde [cytoplasm] ⇌ isobutyraldehyde [mitochondrion]. 2-methylpropanal transport, no gene assigned.
- 2-oxobutanoate [cytoplasm] ⇌ 2-oxobutanoate [mitochondrion]. 2-oxobutanoate transporter, encoded by AQR1 or JEN1.
- 2-phenylethanol [mitochondrion] ⇌ 2-phenylethanol [cytoplasm]. 2-phenylethanol transport, no gene assigned.
- (2S)-2-isopropyl-3-oxosuccinate [cytoplasm] ⇌ (2S)-2-isopropyl-3-oxosuccinate [mitochondrion]. 3-carboxy-4-methyl-2-oxopentanoate transport, no gene assigned.
- (S)-3-methyl-2-oxopentanoate [cytoplasm] ⇌ (S)-3-methyl-2-oxopentanoate [mitochondrion]. 3-methyl-2-oxopentanoate transport, no gene assigned.
- 3-methylbutanal [cytoplasm] ⇌ 3-methylbutanal [mitochondrion]. 3-methylbutanal transport, no gene assigned. MetaNetX ID curated (PR #220)
- 3-hexaprenyl-4-hydroxybenzoic acid [cytoplasm] ⇌ 3-hexaprenyl-4-hydroxybenzoic acid [mitochondrion]. 3-octaprenyl-4-hydroxybenzoate transport, no gene assigned.
- 4-aminobenzoate [cytoplasm] ⇌ 4-aminobenzoate [mitochondrion]. 4-aminobenzoate transport, no gene assigned.
- 4-aminobutanal [cytoplasm] ⇌ 4-aminobutanal [mitochondrion]. 4-aminobutanal transport, no gene assigned.
- gamma-aminobutyrate [cytoplasm] ⇌ gamma-aminobutyrate [mitochondrion]. 4-aminobutyrate transport, no gene assigned.
- 4-hydroxy-2-oxoglutarate [cytoplasm] ⇌ 4-hydroxy-2-oxoglutarate [mitochondrion]. 4-hydroxy-2-oxoglutarate transport, no gene assigned.
- 4-hydroxybenzoate [cytoplasm] ⇌ 4-hydroxybenzoate [mitochondrion]. 4-hydroxybenzoate transport, no gene assigned.
- 5-aminolevulinate [cytoplasm] ⇌ 5-aminolevulinate [mitochondrion]. 5-aminolevulinate transport, no gene assigned.
- acetaldehyde [mitochondrion] ⇌ acetaldehyde [cytoplasm]. acetaldehyde transport, no gene assigned.
- adenine [cytoplasm] ⇌ adenine [mitochondrion]. adenine transport, no gene assigned.
- L-asparagine [cytoplasm] → L-asparagine [mitochondrion]. asparagine transport, encoded by GNP1.
- CO2 [cytoplasm] ⇌ CO2 [mitochondrion]. CO2 transport, no gene assigned.
- D-erythrose 4-phosphate [cytoplasm] ⇌ D-erythrose 4-phosphate [mitochondrion]. D-erythrose 4-phosphate transport, no gene assigned.
- 7,8-dihydroneopterin [cytoplasm] ⇌ 7,8-dihydroneopterin [mitochondrion]. dhnpt transport, no gene assigned.
- dihydrofolic acid [cytoplasm] ⇌ dihydrofolic acid [mitochondrion]. dihydrofolate transport, no gene assigned.
- 7,8-dihydropteroate [cytoplasm] ⇌ 7,8-dihydropteroate [mitochondrion]. dihydropteroate transport, no gene assigned. MetaNetX ID curated (PR #220)
- dihydroxyacetone phosphate [mitochondrion] ⇌ dihydroxyacetone phosphate [cytoplasm]. dihydroxyacetone phosphate transport, no gene assigned. PMID 22672422.
- ethanol [cytoplasm] ⇌ ethanol [mitochondrion]. ethanol transport, mitochondrial, no gene assigned.
- farnesyl diphosphate [cytoplasm] ⇌ farnesyl diphosphate [mitochondrion]. farnesyl diphosphate transport, no gene assigned.
- formate [mitochondrion] → formate [cytoplasm]. formate transport, no gene assigned.
- glycerol 3-phosphate [cytoplasm] ⇌ glycerol 3-phosphate [mitochondrion]. glycerol-3-phosphate shuttle, no gene assigned. PMID 22672422.
- L-glycine [cytoplasm] ⇌ L-glycine [mitochondrion]. glycine transport, encoded by YMC1.
- glycolaldehyde [cytoplasm] ⇌ glycolaldehyde [mitochondrion]. glycoaldehyde transport, no gene assigned.
- guanine [cytoplasm] ⇌ guanine [mitochondrion]. guanine transport, no gene assigned.
- guanosine [cytoplasm] → guanosine [mitochondrion]. guanosine transport, no gene assigned.
- 3-hydroxy-3-methylglutaryl-CoA [cytoplasm] ⇌ 3-hydroxy-3-methylglutaryl-CoA [mitochondrion]. hydroxymethylglutaryl-CoA transport, no gene assigned.
- indol-3-ylacetaldehyde [cytoplasm] ⇌ indol-3-ylacetaldehyde [mitochondrion]. indole-3-acetaldehyde transport, no gene assigned.
- indole-3-acetate [cytoplasm] ⇌ indole-3-acetate [mitochondrion]. indole-3-acetate transport, no gene assigned.
- isoamylol [cytoplasm] ⇌ isoamylol [mitochondrion]. isoamyl alcohol transport, no gene assigned.
- isobutanol [cytoplasm] ⇌ isobutanol [mitochondrion]. isobutyl alcohol transport, no gene assigned.
- L-alanine [mitochondrion] → L-alanine [cytoplasm]. L-alanine transport, no gene assigned.
- erythro-4-hydroxy-L-glutamic acid [cytoplasm] ⇌ erythro-4-hydroxy-L-glutamic acid [mitochondrion]. L-erythro-4-hydroxyglutamate transport, no gene assigned.
- L-isoleucine [mitochondrion] → L-isoleucine [cytoplasm]. L-isoleucine transport, no gene assigned.
- L-proline [cytoplasm] ⇌ L-proline [mitochondrion]. L-proline transport, no gene assigned.
- L-methionine [mitochondrion] → L-methionine [cytoplasm]. methionine transport, encoded by GNP1.
- ammonium [cytoplasm] ⇌ ammonium [mitochondrion]. NH3 transport, no gene assigned.
- oxygen [cytoplasm] ⇌ oxygen [mitochondrion]. O2 transport, no gene assigned.
- pantetheine 4'-phosphate [cytoplasm] ⇌ pantetheine 4'-phosphate [mitochondrion]. panthetheine 4'-phosphate transport, no gene assigned.
- phenylacetaldehyde [cytoplasm] ⇌ phenylacetaldehyde [mitochondrion]. phenylacetaldehyde transport, no gene assigned.
- L-phenylalanine [cytoplasm] → L-phenylalanine [mitochondrion]. phenylalanine transport, no gene assigned.
- protoporphyrinogen [cytoplasm] ⇌ protoporphyrinogen [mitochondrion]. protoporphyrinogen IX transport, no gene assigned.
- PRPP [cytoplasm] ⇌ PRPP [mitochondrion]. PRPP transport, no gene assigned.
- diphosphate [cytoplasm] ⇌ diphosphate [mitochondrion]. pyrophosphate transport, no gene assigned.
- quinolinate [cytoplasm] ⇌ quinolinate [mitochondrion]. quinolinate transport, no gene assigned.
- riboflavin [cytoplasm] → riboflavin [mitochondrion]. riboflavin transport, no gene assigned.
- S-adenosyl-L-homocysteine [cytoplasm] ⇌ S-adenosyl-L-homocysteine [mitochondrion]. S-adenosyl-L-homocysteine transport, no gene assigned.
- L-serine [cytoplasm] ⇌ L-serine [mitochondrion]. serine transport, encoded by GNP1.
- L-threonine [cytoplasm] → L-threonine [mitochondrion]. threonine transport, encoded by GNP1.
- L-tryptophan [cytoplasm] → L-tryptophan [mitochondrion]. tryptophan transport, no gene assigned.
- tryptophol [cytoplasm] ⇌ tryptophol [mitochondrion]. tryptophol transport, no gene assigned.
- L-tyrosine [cytoplasm] → L-tyrosine [mitochondrion]. tyrosine transport, no gene assigned.
- L-valine [cytoplasm] ⇌ L-valine [mitochondrion]. valine transport, no gene assigned.
- H2O [cytoplasm] ⇌ H2O [mitochondrion]. water diffusion, no gene assigned.
- H+ [cytoplasm] → H+ [mitochondrion]. proton leak, no gene assigned. PMID 22672422.
- heme a [mitochondrion] ⇌ heme a [cytoplasm]. heme a transport, no gene assigned.
- ATP [mitochondrion] + H2O [mitochondrion] + porphyrin [mitochondrion] ⇌ ADP [mitochondrion] + H+ [mitochondrion] + phosphate [mitochondrion] + porphyrin [cytoplasm]. Iron-sulfur clusters transporter ATM1, mitochondrial, encoded by ATM1. added after new annotation (PR #142)
- N-acetyl-L-glutamate [cytoplasm] ⇌ N-acetyl-L-glutamate [mitochondrion]. N-acetyl-L-glutamate transport, no gene assigned. added after the Biolog update (PR #149); N-acetyl-L-glutamate_N Source
- H+ [cytoplasm] + nicotinate [cytoplasm] ⇌ H+ [mitochondrion] + nicotinate [mitochondrion]. nicotinate transport, no gene assigned. added after Gapfilling (PR #185); seed:rxn12806; unknown transporter
- ATP [cytoplasm] + H2O [cytoplasm] + propionyl-CoA [cytoplasm] → ADP [mitochondrion] + H+ [mitochondrion] + phosphate [mitochondrion] + propionyl-CoA [mitochondrion]. propionyl-CoA transport, no gene assigned. added after Gapfilling (PR #185); unknown transporter
- oleate [cytoplasm] ⇌ oleate [mitochondrion]. oleate transport, no gene assigned. added after Gapfilling (PR #185); rhea:33655; unknown transporter
- L-glutamine [cytoplasm] ⇌ L-glutamine [mitochondrion]. L-glutamine transport, no gene assigned. added after Gapfilling (PR #185); seed:rxn08625; unknown transporter
- O-acetyl-L-serine [cytoplasm] ⇌ O-acetyl-L-serine [mitochondrion]. O-acetyl-L-serine transport, no gene assigned. added after Gapfilling (PR #185); rhea:29659;unknown transporter
- hydrogen sulfide [cytoplasm] ⇌ hydrogen sulfide [mitochondrion]. hydrogen sulfide transport, no gene assigned. added after Gapfilling (PR #185); seed:rxn08689; unknown transporter
- H+ [cytoplasm] + L-cysteinylglycine [cytoplasm] ⇌ H+ [mitochondrion] + L-cysteinylglycine [mitochondrion]. L-cysteinylglycine transport, no gene assigned. added after Gapfilling (PR #185); seed:rxn05529; unknown transporter
- thiosulfate [cytoplasm] ⇌ thiosulfate [mitochondrion]. thiosulfate transport, no gene assigned. added after Gapfilling (PR #185); rhea:32807; unknown transporter
- sulphite [cytoplasm] ⇌ sulphite [mitochondrion]. sulphite transport, no gene assigned. added after Gapfilling (PR #185); seed:rxn09260; unknown transporter
- ethyl hexanoate [mitochondrion] ⇌ ethyl hexanoate [cytoplasm]. ethyl hexanoate transport, mitochondrial, no gene assigned. added for FA ester pathways (PR #190)
- ethyl octanoate [mitochondrion] ⇌ ethyl octanoate [cytoplasm]. ethyl octanoate transport, mitochondrial, no gene assigned. added for FA ester pathways (PR #190)
- ethyl butanoate [mitochondrion] ⇌ ethyl butanoate [cytoplasm]. ethyl butanoate transport, mitochondrial, no gene assigned. added for FA ester pathways (PR #190)
- hexyl acetate [mitochondrion] → hexyl acetate [cytoplasm]. hexyl acetate transport, mitochondrial, no gene assigned. added for FA ester pathways (PR #190)
- ethyl decanoate [mitochondrion] → ethyl decanoate [cytoplasm]. ethyl decanoate transport, mitochondrial, no gene assigned. added for FA ester pathways (PR #190)
- ethyl acetate [mitochondrion] → ethyl acetate [cytoplasm]. ethyl acetate transport, mitochondrial, no gene assigned. added for FA ester pathways (PR #190)
- propanol [mitochondrion] ⇌ propanol [cytoplasm]. 1-propyl alcohol transport, mitochondrial, no gene assigned. added for FA ester pathways (PR #190)
- methionol [mitochondrion] ⇌ methionol [cytoplasm]. methionol transport, mitochondrial, no gene assigned. added for FA ester pathways (PR #190)
- tyrosol [mitochondrion] ⇌ tyrosol [cytoplasm]. tyrosol transport, mitochondrial, no gene assigned. added for FA ester pathways (PR #190)
- ethyl propionate [mitochondrion] ⇌ ethyl propionate [cytoplasm]. ethyl propionate transport, mitochondrial, no gene assigned. added for FA ester pathways (PR #190)
- H+ [cytoplasm] + polyphosphate [cytoplasm] ⇌ H+ [mitochondrion] + polyphosphate [mitochondrion]. polyphosphate transport, c-m, no gene assigned. Volatile esters and polyphosphate curation (PR #337)

Genes: ODC2, ODC1, PET9, AAC3, AAC1, CTP1, LEU5, MRS3, MRS4, AGC1, ORT1, PIC2, MIR1, SFC1, OAC1, AQR1, JEN1, GNP1, YMC1, ATM1

Subsystem: Transport [c, m]